Tyrosine metabolism in Saccharomyces cerevisiae S288C
Subsystem of The Consensus Genome-Scale Metabolic Model of Yeast (hongzhonglu/digital_cell_course), a genome-scale metabolic model of Saccharomyces cerevisiae S288C. It holds 10 reactions and 7 genes.

1. aldehyde dehydrogenase (tryptophol, NAD) (r_0186), EC 1.1.1.-, 1.1.1.1, 1.1.1.284
   H+ + indol-3-ylacetaldehyde + NADH => NAD + tryptophol  (cytoplasm)
   Genes: ADH5 [YBR145W] or SFA1 [YDL168W] or ADH1 [YOL086C]
   Evidence: PMID 12702265
   KEGG R02679; MetaNetX MNXR95724

2. aldehyde dehydrogenase (tryptophol, NAD) (r_0187), EC 1.1.1.1
   H+ + indol-3-ylacetaldehyde + NADH => NAD + tryptophol  (mitochondrion)
   Genes: ADH4 [YGL256W] or ADH3 [YMR083W]
   Evidence: PMID 12499363
   KEGG R02679; MetaNetX MNXR95724

3. formaldehyde dehydrogenase (r_0443), EC 1.1.1.-, 1.1.1.1, 1.1.1.284
   formaldehyde + glutathione + NAD => H+ + NADH + S-formylglutathione  (cytoplasm)
   Genes: SFA1 [YDL168W]
   MetaNetX MNXR99236

4. tyrosine transaminase (r_1063), EC 2.6.1.39, 2.6.1.57
   3-(4-hydroxyphenyl)pyruvate + L-glutamate <=> 2-oxoglutarate + L-tyrosine  (cytoplasm)
   Genes: ARO8 [YGL202W]
   Evidence: PMID 9491082, 9491083
   KEGG R00734; MetaNetX MNXR105000

5. tyrosine transaminase (r_1065), EC 2.6.1.1
   3-(4-hydroxyphenyl)pyruvate + L-glutamate => 2-oxoglutarate + L-tyrosine  (peroxisome)
   Genes: AAT2 [YLR027C]
   KEGG R00734; MetaNetX MNXR105000

6. acid phosphatase / phosphotransferase (r_4368)
   H2O + O(4)-phospho-L-tyrosine => L-tyrosine + phosphate  (cytoplasm)
   MetaNetX MNXR104998
   Note: added after the Biolog update (PR #149); rhea:30863;O(4)-phospho-L-tyrosine_P Source

7. 4-Hydroxyphenylpyruvate:oxygen oxidoreductase (hydroxylating,decarboxylating) (r_4485), EC 1.13.11.27
   3-(4-hydroxyphenyl)pyruvate + oxygen => CO2 + homogentisate  (cytoplasm)
   KEGG R02521; MetaNetX MNXR94843
   Note: added after the Biolog update (PR #149); rhea:16189;L-tyrosine_N Source

8. Homogentisate:oxygen 1,2-oxidoreductase (decyclizing) (r_4486), EC 1.13.11.5
   oxygen + homogentisate => H+ + 4-maleylacetoacetate  (cytoplasm)
   KEGG R02519; MetaNetX MNXR100628
   Note: added after the Biolog update (PR #149); rhea:15449;L-tyrosine_N Source

9. 4-Maleylacetoacetate cis-trans-isomerase (r_4487), EC 5.2.1.2
   4-maleylacetoacetate => 4-fumarylacetoacetate  (cytoplasm)
   KEGG R03181; MetaNetX MNXR101325
   Note: added after the Biolog update (PR #149); rhea:14817;L-tyrosine_N Source

10. 4-fumarylacetoacetate fumarylhydrolase (r_4488), EC 3.7.1.2
   H2O + 4-fumarylacetoacetate => fumarate + H+ + acetoacetate  (cytoplasm)
   KEGG R01364; MetaNetX MNXR99706
   Note: added after the Biolog update (PR #149); rhea:10244;L-tyrosine_N Source